Generic genome-scale metabolic model of Homo sapiens (vttresearch/Comp2GPR): genome-scale metabolic model of Homo sapiens
File Human-GEM.xml in the GitHub repository vttresearch/Comp2GPR.
metaData: {'id': 'HumanGEM', 'name': 'Generic genome-scale metabolic model of Homo sapiens', 'version': '2.0.1', 'date': '2026-03-26', 'defaultLB': '-1000', 'defaultUB': '1000', 'taxonomy': '9606', 'note': 'Genome-scale metabolic models are valuable tools to study metabolism and provide a scaffold for the integrative analysis of omics data. This is the latest version of Human-GEM, which is a genome-scale metabolic model of a generic human cell. The objective of Human-GEM is to serve as a community model for enabling integrative and mechanistic studies of human metabolism.', 'sourceUrl': 'https://github.com/SysBioChalmers/Human-GEM'}

The model has 12877 reactions, 8460 metabolites and 2848 genes. Metabolites by compartment: cytosol 3339, extracellular 1660, endoplasmic reticulum 971, mitochondria 939, peroxisome 506, lysosome 452, Golgi apparatus 361, nucleus 212, inner mitochondria 20.
The model file names no subsystems; reactions are grouped by the subsystem or pathway that their identifiers have in BiGG, VMH, KEGG or MetaCyc, so a group may be only a fragment of its pathway.

Subsystems (reactions, genes):
- Transport: 1737, 322
- Exchange and demand reactions: 1658, 0
- Transport, extracellular: 1642, 301
- Reactions with no subsystem: 1522, 1065
- Fatty acid oxidation: 599, 106
- Drug metabolism: 571, 52
- Transport, Mitochondrial: 257, 69
- Peptide metabolism: 242, 0
- EICOSANOID METABOLISM: 226, 141
- Fatty acid synthesis: 172, 56
- Tyrosine metabolism: 147, 106
- Transport, Endoplasmic Reticular: 145, 26
- Bile acid synthesis: 134, 65
- Sphingolipid metabolism: 133, 125
- Metabolism of xenobiotics by cytochrome P450: 107, 75
- Transport, Peroxisomal: 104, 21
- Steroid Metabolism: 99, 57
- Cholesterol metabolism: 98, 31
- Nucleotides: 93, 82
- N-Glycan biosynthesis: 92, 50
- Nucleotide Salvage Pathway: 92, 116
- Transport, Lysosomal: 86, 29
- Transport, Golgi Apparatus: 82, 18
- Carnitine shuttle: 80, 9
- Keratan sulfate degradation: 80, 13
- Glycerophospholipid metabolism: 78, 87
- VITAMIN A METABOLISM: 75, 96
- Arachidonic acid metabolism: 74, 72
- Inositol phosphate metabolism: 73, 91
- Transport, Nuclear: 71, 3
- Steroid biosynthesis: 64, 14
- Tryptophan metabolism: 62, 67
- Keratan sulfate biosynthesis: 59, 21
- Arginine and proline metabolism: 58, 46
- ANDROGEN AND ESTROGEN SYNTHESIS AND METABOLISM: 53, 55
- Folate Metabolism: 51, 16
- Glycosphingolipid biosynthesis - lacto and neolacto series: 50, 27
- Cofactor and Prosthetic Group Biosynthesis: 50, 55
- Glycerolipid metabolism: 49, 64
- Blood Group Biosynthesis: 47, 15
- Valine, leucine, and isoleucine metabolism: 47, 63
- Chondroitin / heparan sulfate biosynthesis: 47, 44
- Chondroitin sulfate degradation: 44, 16
- Fatty Acid Metabolism: 43, 39
- Alternate Carbon Metabolism: 41, 67
- Bile Acid Biosynthesis: 39, 20
- Glycosylphosphatidylinositol (GPI)-anchor biosynthesis: 34, 25
- Glycolysis / Gluconeogenesis: 33, 56
- Pyruvate metabolism: 30, 42
- Fatty acid biosynthesis: 30, 5
- UREA CYCLE: 29, 16
- Lysine metabolism: 28, 45
- Xenobiotics metabolism: 28, 27
- Phenylalanine metabolism: 27, 22
- Purine metabolism: 27, 31
- Heparan sulfate degradation: 27, 10
- Fatty acid elongation: 25, 9
- Glycosphingolipid biosynthesis - ganglio series: 24, 20
- Fatty acid activation: 22, 16
- Purine and Pyrimidine Biosynthesis: 22, 19
- Glycine, serine and threonine metabolism: 21, 28
- Steroid hormone biosynthesis: 20, 16
- VITAMIN E METABOLISM: 20, 7
- Cysteine Metabolism: 20, 20
- Pentose phosphate pathway: 20, 20
- Ubiquinone Biosynthesis: 19, 5
- Fructose and mannose metabolism: 19, 24
- Aminoacyl-tRNA biosynthesis: 19, 20
- Propanoate metabolism: 18, 32
- N-Glycan Degradation: 18, 18
- Starch and sucrose metabolism: 18, 25
- Cell Envelope Biosynthesis: 18, 19
- Membrane Lipid Metabolism: 18, 11
- Pyrimidine metabolism: 18, 20
- Urea cycle/amino group metabolism: 18, 20
- Histidine metabolism: 18, 42
- Fatty acid oxidation, peroxisome: 17, 5
- Primary bile acid biosynthesis: 17, 14
- Aminosugar metabolism: 17, 18
- PHOSPHATIDYLINOSITOL PHOSPHATE METABOLISM: 16, 14
- CYP Metabolism: 16, 26
- Fatty Acid Degradation: 15, 20
- Citric Acid Cycle: 15, 20
- NAD Metabolism: 15, 22
- Carbohydrates and related molecules: 15, 4
- O-Glycan biosynthesis: 14, 30
- Vitamin D: 14, 8
- Alanine and Aspartate Metabolism: 14, 19
- Selenoamino acid metabolism: 14, 17
- Pentose and glucuronate interconversions: 14, 9
- Galactose metabolism: 13, 18
- Pyrimidine catabolism: 13, 9
- LINOLEATE METABOLISM: 13, 24
- Glutamate metabolism: 13, 17
- beta-Alanine metabolism: 12, 15
- Biotin metabolism: 12, 2
- Glycosphingolipid biosynthesis - globo series: 12, 13
- Ascorbate and aldarate metabolism: 12, 10
- Glyoxylate and dicarboxylate metabolism: 12, 11
- VITAMIN D METABOLISM: 12, 4
- Glutathione metabolism: 12, 34
- Methionine and cysteine metabolism: 12, 8
- Dietary fiber binding: 12, 0
- Porphyrin and chlorophyll metabolism: 11, 15
- Glycine, serine, alanine, and threonine metabolism: 11, 5
- Lysine degradation: 11, 39
- Ether lipid metabolism: 11, 39
- Folate biosynthesis: 10, 10
- One carbon pool by folate: 10, 7
- Pantothenate and CoA biosynthesis: 10, 7
- Nucleic acid degradation: 9, 11
- Taurine and hypotaurine metabolism: 9, 6
- ROS Detoxification: 9, 5
- TETRAHYDROBIOPTERIN METABOLISM: 8, 4
- Purine catabolism: 8, 12
- Glycine and Serine Metabolism: 8, 10
- Methionine Metabolism: 8, 10
- Oxidative Phosphorylation: 8, 109
- Pyrimidine synthesis: 8, 8
- Limonene and pinene degradation: 8, 10
- C5-Branched dibasic acid metabolism: 8, 5
- Butanoate metabolism: 7, 17
- Tetrahydrobiopterin: 7, 6
- Heme Biosynthesis: 6, 3
- Valine, leucine and isoleucine degradation: 6, 8
- Methylglyoxal Metabolism: 6, 8
- Tyrosine, Tryptophan, and Phenylalanine Metabolism: 6, 6
- Ubiquinone and other terpenoid-quinone biosynthesis: 6, 2
- Terpenoid backbone biosynthesis: 6, 7
- Selenocompound metabolism: 6, 8
- Glycosphingolipid metabolism: 5, 1
- bile acid biosynthesis, neutral pathway: 5, 3
- Transport, mitochondria: 5, 1
- Transport of unknown mechanism: 5, 1
- Anaplerotic Reactions: 5, 7
- Amino sugar and nucleotide sugar metabolism: 5, 7
- Thiamine metabolism: 5, 3
- Citrate cycle (TCA cycle): 5, 4
- Nicotinate and nicotinamide metabolism: 5, 6
- CoA Catabolism: 5, 5
- Retinol metabolism: 5, 9
- Hyaluronan metabolism: 5, 8
- Heme Degradation: 4, 5
- Linoleic acid metabolism: 4, 24
- Threonine and Lysine Metabolism: 4, 3
- D-Alanine metabolism: 4, 8
- Alkaloid biosynthesis II: 3, 3
- Glyoxylate Metabolism: 3, 2
- Biosynthesis of steroids: 3, 5
- Transport, Glycosomal: 3, 0
- Biosynthesis of unsaturated fatty acids: 3, 9
- Vitamin B12 metabolism: 3, 2
- Methane metabolism: 3, 6
- Vitamin B6 metabolism: 3, 2
- Aminosugars metabolism: 3, 3
- Sulfur metabolism: 3, 2
- Alanine, aspartate and glutamate metabolism: 3, 2
- Polyamine metabolism: 3, 4
- Riboflavin metabolism: 3, 6
- Alternate Carbon and Nitrogen source, Dipeptide Metabolism: 3, 3
- Ubiquinone synthesis: 3, 3
- Mucin type O-Glycan biosynthesis: 3, 5
- Lipid Metabolism: 2, 4
- Leukotriene metabolism: 2, 3
- Sterol Biosynthesis: 2, 1
- Sterol Metabolism: 2, 3
- CoA Biosynthesis: 2, 2
- Nitrogen metabolism: 2, 1
- Secondary transporters: 2, 4
- Nucleotide Metabolism: 2, 2
- (aminomethyl)phosphonate degradation: 2, 4
- Nucleotide sugar metabolism: 2, 1
- Amino acids and related molecules: 2, 6
- Lysine biosynthesis: 2, 1
- Tropane, piperidine and pyridine alkaloid biosynthesis: 2, 4
- Lipoic acid metabolism: 2, 9
- Aromatic Acid Breakdown: 2, 4
- spermine and spermidine degradation I: 2, 2
- Triacylglycerol Synthesis: 2, 1
- Purine synthesis: 2, 0
- COA SYNTHESIS: 2, 0
- Stilbene, coumarine and lignin biosynthesis: 2, 1
- Cyanoamino acid metabolism: 2, 6
- Hippurate metabolism: 2, 0
- arachidonate metabolites biosynthesis: 2, 1
- Insect hormone biosynthesis: 2, 1
- Central Metabolism: 1, 1
- TCA cycle;CO2 fixation: 1, 1
- sphingosine and sphingosine-1-phosphate metabolism: 1, 0
- C20 prostanoid biosynthesis: 1, 0
- Vitamin C metabolism: 1, 0
- Fatty acid elongation in mitochondria: 1, 1
- Amino Acid Metabolism: 1, 1
- Proline Metabolism: 1, 1
- 1,2-propanediol biosynthesis from lactate (engineered): 1, 2
- Biomass and maintenance functions: 1, 0
- SPERMINE DEGRADATION: 1, 1
- Redox Metabolism: 1, 5
- L-tryptophan degradation XI (mammalian, via kynurenine): 1, 0
- Murein Recycling: 1, 1
- Pyrimidine Biosynthesis: 1, 1
- Urea cycle and metabolism of amino groups: 1, 2
- Other Amino Acid Metabolism: 1, 1
- Alternate Carbon and Nitrogen source, Amines and Polyamines Metabolism: 1, 1
- Vitamins and Cofactor Biosynthesis: 1, 1
- IMP Biosynthesis: 1, 1
- lactose degradation II: 1, 4
- Cysteine and methionine metabolism: 1, 1
- Nucleotide interconversion: 1, 0
- LIPOATE METABOLISM: 1, 2
- Cofactor biosynthesis: Riboflavin biosynthesis: 1, 1
- hypusine biosynthesis: 1, 1
- Other types of O-glycan biosynthesis: 1, 1
- inositol diphosphates biosynthesis: 1, 2
- Glyoxylate cycle; TCA cycle; Dicarboxylate metabolism: 1, 1
- Carbohydrate Metabolism: 1, 1
- Squalene and cholesterol synthesis: 1, 1
- Tyr, Phe, Trp Biosynthesis: 1, 1
- Glycolysis/Gluconeogensis/Butanoate metabolism: 1, 3
- Vitamin B2 metabolism: 1, 1
- Channel-type facilitator: 1, 0
- Nucleotides and nucleic acids: 1, 1
- Drug metabolism - other enzymes: 1, 1
- Zeatin biosynthesis: 1, 1
- arsenate detoxification I (glutaredoxin): 1, 1
- L-asparagine degradation III (mammalian): 1, 1
- Aminobenzoate degradation: 1, 10
- Carbon fixation in photosynthetic organisms: 1, 1
- Putative Transporters: 1, 0
- Exchange/demand reaction: 1, 0
- Protein formation: 1, 0
- Toluene degradation: 1, 1
- Aromatic Compound degradation: 1, 1
- formaldehyde oxidation II (glutathione-dependent): 1, 1
- Fatty acid degradation, mitochondria: 1, 9
- sulfide oxidation III (persulfide dioxygenase): 1, 1

Biomass reaction alanine to biomass conversion: alanine [cytosol] + arginine [cytosol] + asparagine [cytosol] + aspartate [cytosol] + cholesterol [cytosol] + cholesterol-ester pool [endoplasmic reticulum] + CL pool [cytosol] + cofactors and vitamins [cytosol] + cysteine [cytosol] + DNA [nucleus] + DNA-5-methylcytosine [nucleus] + glutamate [cytosol] + glutamine [cytosol] + glycine [cytosol] + histidine [cytosol] + isoleucine [cytosol] + leucine [cytosol] + lipid droplet [cytosol] + lysine [cytosol] + methionine [cytosol] + phenylalanine [cytosol] + phosphatidate-LD-TAG pool [cytosol] + PI pool [cytosol] + proline [cytosol] + RNA [cytosol] + serine [cytosol] + SM pool [cytosol] + threonine [cytosol] + tryptophan [cytosol] + tyrosine [cytosol] + valine [cytosol] + glycogen [cytosol] => biomass [cytosol]

Biomass reaction Generic Human Biomass Reaction: 0.505626 alanine [cytosol] + 0.35926 arginine [cytosol] + 0.279425 asparagine [cytosol] + 0.352607 aspartate [cytosol] + 20.7045 ATP [cytosol] + 0.020401 cholesterol [cytosol] + 0.011658 CL pool [cytosol] + 0.039036 CTP [cytosol] + 0.046571 cysteine [cytosol] + 0.013183 dATP [nucleus] + 0.009442 dCTP [nucleus] + 0.009898 dGTP [nucleus] + 0.013091 dTTP [nucleus] + 0.275194 glucose-6-phosphate [cytosol] + 0.385872 glutamate [cytosol] + 0.325996 glutamine [cytosol] + 0.538891 glycine [cytosol] + 0.036117 GTP [cytosol] + 20.6508 H2O [cytosol] + 0.126406 histidine [cytosol] + 0.286078 isoleucine [cytosol] + 0.545544 leucine [cytosol] + 0.592114 lysine [cytosol] + 0.153018 methionine [cytosol] + 0.154463 PC-LD pool [cytosol] + 0.055374 PE-LD pool [cytosol] + 0.002914 PG-CL pool [cytosol] + 0.259466 phenylalanine [cytosol] + 0.023315 PI pool [cytosol] + 0.412484 proline [cytosol] + 0.005829 PS-LD pool [cytosol] + 0.392525 serine [cytosol] + 0.017486 SM pool [cytosol] + 0.31269 threonine [cytosol] + 0.013306 tryptophan [cytosol] + 0.159671 tyrosine [cytosol] + 0.053446 UTP [cytosol] + 0.352607 valine [cytosol] => 20.6508 ADP [cytosol] + 20.6508 H+ [cytosol] + 20.6508 Pi [cytosol] + biomass [cytosol]